Reactions with no subsystem in Acidaminococcus sp BV3L6
Subsystem of AGORA2 Acidaminococcus sp BV3L6, a genome-scale metabolic model of Acidaminococcus sp BV3L6, version 2.01. It holds 3 reactions.

- ADP [cytosol] + 4 H+ [periplasm] + phosphate [cytosol] -> ATP [cytosol] + H2O [cytosol] + 3 H+ [cytosol]. ATP synthase (four protons for one ATP), periplasmatic, no gene assigned.
- Reduced ferredoxin -> Oxidized ferredoxin + Hydrogen in the cytosol. hydrogen:ferredoxin oxidoreductase (EC 1.12.7.2), no gene assigned.
- 0.0030965 10-Formyltetrahydrofolate + 0.0030965 2-Demethylmenaquinone 8 + 0.0030965 5-Methyltetrahydrofolate + 0.0030965 acyl carrier protein + 0.025011 Peptidoglycan polymer (n subunits) + 0.0030965 Adenosylcobalamin + 0.42793 L-alanine + 0.0030965 S-Adenosyl-L-methionine + 0.2467 L-arginine + 0.20083 L-asparagine + 0.20083 L-aspartate + 40.1102 ATP + 0.0030965 calcium(2+) + 0.0030965 Chloride + 0.010648 cardiolipin (tetraoctadecanoyl, n-C18:0) + 0.010648 cardiolipin (14-methyl-hexadecanoyl, anteiso-C17) + 0.010648 cardiolipin (15-methyl-hexadecanoyl, iso-C17) + 0.0030965 CoA + 0.0030965 Co2+ + 0.025011 core oligosaccharide lipid A + 0.084104 CTP + 0.0030965 Cu2+ + 0.076147 L-cysteine + 0.016149 dATP + 0.015893 dCTP + 0.015893 dGTP + DNA replication + 0.02504 dTDP-L-rhamnose + 0.016149 dTTP + 0.0030965 FAD + 0.0030965 Fe2+ + 0.0030965 Fe3+ + 0.21909 L-glutamine + 0.21909 L-glutamate + 0.50987 Glycine + 0.0030965 Reduced glutathione + 0.13541 GTP + 35.5403 H2O + 0.079264 L-histidine + 0.2418 L-isoleucine + 0.0030965 potassium + 0.02504 KDO(2)-lipid IV(A) with laurate + 0.37539 L-leucine + 0.28544 L-lysine + 0.1278 L-methionine + 0.0030965 magnesium + 0.0030965 Mn2+ + 0.0030965 Menaquinone 8 + 0.0030965 NAD+ + 0.0030965 NADP+ + 0.010648 phosphatidylethanolamine (dioctadecanoyl, n-C18:0) + 0.010648 Phosphatidylethanolamine (14-methyl-hexadecanoyl, anteiso-C17) + 0.010648 Phosphatidylethanolamine (15-methyl-hexadecanoyl, iso-C17) + 0.010648 Phosphatidylglycerol (dioctadecanoyl, n-C18:0) + 0.010648 Phosphatidylglycerol (14-methyl-hexadecanoyl, anteiso-C17) + 0.010648 Phosphatidylglycerol (15-methyl-hexadecanoyl, iso-C17) + 0.15452 L-phenylalanine + 0.0030965 Protoheme + 0.18435 L-proline + Protein biosynthesis + 0.0030965 Putrescine + 0.0030965 Pyridoxal 5-phosphate + 0.0030965 Ubiquinone-8 + 0.0030965 Riboflavin + RNA transcription + 0.17946 L-serine + 0.0030965 Siroheme + 0.0030965 sulfate + 0.0030965 Spermidine + 0.0030965 5,6,7,8-Tetrahydrofolate + 0.0030965 Thiamine diphosphate + 0.21107 L-threonine + 0.047202 L-tryptophan + 0.12068 L-tyrosine + 0.025011 Undecaprenyl diphosphate + 0.090832 UTP + 0.35223 L-valine + 0.0030965 Zinc -> 0.025011 Peptidoglycan polymer (n-1 subunits) + 40 ADP + 0.0030965 apoprotein + Produced biomass + 0.0030965 Cobinamide + 0.0030965 5,6-Dimethylbenzimidazole + 40 H+ + 39.9969 phosphate + 0.4846 Diphosphate in the cytosol. bio1, no gene assigned.